# Cardiolipin Biosynthesis CL(10:0/12:0/14:0/i-22:0) (SMP0598352)

Organism: Rattus norvegicus
Category: Metabolite Pathway / Metabolic
Propagated by homology from SMP0176518

## Description
Cardiolipin (CL) is an important component of the inner mitochondrial membrane where it constitutes about 20% of the total lipid composition. It is essential for the optimal function of numerous enzymes that are involved in mitochondrial energy metabolism (Wikipedia). Cardiolipin biosynthesis occurs mainly in the mitochondria, but there also exists an alternative synthesis route for CDP-diacylglycerol that takes place in the endoplasmic reticulum. This second route may supplement this pathway. All membrane-localized enzymes are coloured dark green in the image. First, dihydroxyacetone phosphate (or glycerone phosphate) from glycolysis is used by the cytosolic enzyme glycerol-3-phosphate dehydrogenase [NAD(+)] to synthesize sn-glycerol 3-phosphate. Second, the mitochondrial outer membrane enzyme glycerol-3-phosphate acyltransferase esterifies an acyl-group to the sn-1 position of sn-glycerol 3-phosphate to form 1-acyl-sn-glycerol 3-phosphate (lysophosphatidic acid or LPA). Third, the enzyme 1-acyl-sn-glycerol-3-phosphate acyltransferase converts LPA into phosphatidic acid (PA or 1,2-diacyl-sn-glycerol 3-phosphate) by esterifying an acyl-group to the sn-2 position of the glycerol backbone. PA is then transferred to the inner mitochondrial membrane to continue cardiolipin synthesis. Fourth, magnesium-dependent phosphatidate cytidylyltransferase catalyzes the conversion of PA into CDP-diacylglycerol. Fifth, CDP-diacylglycerol--glycerol-3-phosphate 3-phosphatidyltransferase synthesizes phosphatidylglycerophosphate (PGP). Sixth, phosphatidylglycerophosphatase and protein-tyrosine phosphatase dephosphorylates PGP to form phosphatidylglycerol (PG). Last, cardiolipin synthase catalyzes the synthesis of cardiolipin by transferring a phosphatidyl group from a second CDP-diacylglycerol to PG. It requires a divalent metal cation cofactor.

## References
PMID 15057822, PMID 22673903, PMID 15489334, PMID 15632090